Benzoate degradation in Acinetobacter johnsonii SH046
Subsystem of AGORA2 Acinetobacter johnsonii SH046, a genome-scale metabolic model of Acinetobacter johnsonii SH046, version 2.01. It holds 10 reactions and 13 genes.

1. 2-Oxo-2,5-dihydrofuran-5-acetate delta3-delat2-isomerase (25K5O2AI), EC 5.3.3.4
   Muconolactone <=> 5-Oxo-4,5-dihydrofuran-2-acetate  (cytosol)
   Genes: g.2448.peg.3265

2. 3-oxoadipate enol-lactone hydrolase (OXOAEL), EC 3.1.1.24
   5-Oxo-4,5-dihydrofuran-2-acetate + H2O => 3-Oxoadipate + H+  (cytosol)
   Genes: g.2448.peg.2210 or g.2448.peg.3276

3. protocatechuate 3,4-dioxygenase (34DCCBR), EC 1.13.11.3
   Protocatechuate + O2 => 3-Carboxy-cis,cis-muconate + 2 H+  (cytosol)
   Genes: g.2448.peg.2768 or g.2448.peg.2996

4. 2-Carboxy-2,5-dihydro-5-oxofuran-2-acetate lyase (decyclizing) (PCAB), EC 5.5.1.2
   2-Carboxy-2,5-dihydro-5-oxofuran-2-acetate <=> 3-Carboxy-cis,cis-muconate + H+  (cytosol)
   Genes: g.2448.peg.2231

5. benzoate 1,2-dioxygenase (BZ12DOX), EC 1.14.12.10
   benzoate + H+ + NADH + O2 => cis-1,2-dihydroxycyclohexa-3,5-diene-1-carboxylate + NAD+  (cytosol)
   Genes: g.2448.peg.3092 or g.2448.peg.3237

6. 1,2-dihydrodihydroxybenzoate dehydrogenase (BZDIOLDH), EC 1.3.1.25
   cis-1,2-dihydroxycyclohexa-3,5-diene-1-carboxylate + NAD+ => Catechol + CO2 + H+ + NADH  (cytosol)
   Genes: g.2448.peg.3003

7. catechol 1,2-dioxygenase (CATDOX), EC 1.13.11.1
   Catechol + O2 => cis,cis-Muconate + H+  (cytosol)
   Genes: g.2448.peg.3164 or g.2448.peg.3164

8. muconate cycloisomerase (MUCCYCI), EC 5.5.1.1
   cis,cis-Muconate + H+ <=> mucolactone  (cytosol)
   Genes: g.2448.peg.3071

9. Benzoate 1,2-dioxygenase, NADP (BZ12DOXy), EC 1.14.12.10
   benzoate + H+ + NADPH + O2 => cis-1,2-dihydroxycyclohexa-3,5-diene-1-carboxylate + NADP+  (cytosol)
   Genes: g.2448.peg.3092 or g.2448.peg.3237

10. 4-carboxymuconolactone decarboxylase (CMLDC), EC 4.1.1.44
   2-Carboxy-2,5-dihydro-5-oxofuran-2-acetate + H+ => 5-Oxo-4,5-dihydrofuran-2-acetate + CO2  (cytosol)
   Genes: g.2448.peg.2832 or g.2448.peg.2633

Genes: g.2448.peg.3265, g.2448.peg.2768, g.2448.peg.2996, g.2448.peg.3092, g.2448.peg.3237, g.2448.peg.3003, g.2448.peg.3164, g.2448.peg.2832, g.2448.peg.2633, g.2448.peg.3071, g.2448.peg.2210, g.2448.peg.3276, g.2448.peg.2231